Pathway: Peptidoglycan biosynthesis - Mycobacterium tuberculosis EAI5
KEGG pathway mtx00550
Organism: Mycobacterium tuberculosis EAI5 (Prokaryotes > Bacteria > Actinomycetota > Mycobacterium)
Derived from the reference map by orthology, which does not show that the pathway is active here.
Class: Metabolism > Glycan biosynthesis and metabolism

Reactions:
  UDP-N-acetyl-alpha-D-glucosamine => UDP-N-acetyl-3-(1-carboxyvinyl)-D-glucosamine. Phosphoenolpyruvate + UDP-N-acetyl-alpha-D-glucosamine <=> UDP-N-acetyl-3-(1-carboxyvinyl)-D-glucosamine + Orthophosphate (R00660, EC 2.5.1.7). Catalysed by UDP-N-acetylglucosamine 1-carboxyvinyltransferase: M943_06885.
  UDP-N-acetyl-3-(1-carboxyvinyl)-D-glucosamine => UDP-N-acetylmuramate. UDP-N-acetylmuramate + NAD+ <=> UDP-N-acetyl-3-(1-carboxyvinyl)-D-glucosamine + NADH + H+ (R03191, EC 1.3.1.98). Catalysed by UDP-N-acetylmuramate dehydrogenase: murB (M943_02500).
  UDP-N-acetylmuramate => UDP-N-acetylmuramoyl-L-alanine. ATP + UDP-N-acetylmuramate + L-Alanine <=> ADP + Orthophosphate + UDP-N-acetylmuramoyl-L-alanine (R03193, EC 6.3.2.8). Catalysed by UDP-N-acetylmuramate--alanine ligase: M943_11140.
  UDP-N-acetylmuramoyl-L-alanine => UDP-N-acetylmuramoyl-L-alanyl-D-glutamate. ATP + UDP-N-acetylmuramoyl-L-alanine + D-Glutamate <=> ADP + Orthophosphate + UDP-N-acetylmuramoyl-L-alanyl-D-glutamate (R02783, EC 6.3.2.9). Catalysed by UDP-N-acetylmuramoylalanine--D-glutamate ligase: murD (M943_11155).
  UDP-N-acetylmuramoyl-L-alanyl-gamma-D-glutamyl-L-lysine + D-Alanyl-D-alanine => UDPMurNAc(oyl-L-Ala-D-gamma-Glu-L-Lys-D-Ala-D-Ala). ATP + UDP-N-acetylmuramoyl-L-alanyl-gamma-D-glutamyl-L-lysine + D-Alanyl-D-alanine <=> ADP + Orthophosphate + UDPMurNAc(oyl-L-Ala-D-gamma-Glu-L-Lys-D-Ala-D-Ala) (R04573, EC 6.3.2.10). Catalysed by UDP-N-acetylmuramoyl-tripeptide--D-alanyl-D-alanine ligase: M943_11165.
  UDPMurNAc(oyl-L-Ala-D-gamma-Glu-L-Lys-D-Ala-D-Ala) + di-trans,poly-cis-Undecaprenyl phosphate => MurAc(oyl-L-Ala-D-gamma-Glu-L-Lys-D-Ala-D-Ala)-diphospho-undecaprenol. UDPMurNAc(oyl-L-Ala-D-gamma-Glu-L-Lys-D-Ala-D-Ala) + di-trans,poly-cis-Undecaprenyl phosphate <=> UMP + MurAc(oyl-L-Ala-D-gamma-Glu-L-Lys-D-Ala-D-Ala)-diphospho-undecaprenol (R05629, EC 2.7.8.13). Catalysed by phospho-N-acetylmuramoyl-pentapeptide-transferase: M943_11160.
  MurAc(oyl-L-Ala-D-gamma-Glu-L-Lys-D-Ala-D-Ala)-diphospho-undecaprenol => Undecaprenyl-diphospho-N-acetylmuramoyl-(N-acetylglucosamine)-L-alanyl-gamma-D-glutamyl-L-lysyl-D-alanyl-D-alanine. MurAc(oyl-L-Ala-D-gamma-Glu-L-Lys-D-Ala-D-Ala)-diphospho-undecaprenol + UDP-N-acetyl-alpha-D-glucosamine <=> Undecaprenyl-diphospho-N-acetylmuramoyl-(N-acetylglucosamine)-L-alanyl-gamma-D-glutamyl-L-lysyl-D-alanyl-D-alanine + UDP (R05662, EC 2.4.1.227). Catalysed by UDP-N-acetylglucosamine--N-acetylmuramyl-(pentapeptide) pyrophosphoryl-undecaprenol N-acetylglucosamine transferase: M943_11145.
  Undecaprenyl-diphospho-N-acetylmuramoyl-(N-acetylglucosamine)-L-alanyl-gamma-D-glutamyl-L-lysyl-D-alanyl-D-alanine => Undecaprenyl-diphospho-N-acetylmuramoyl-(N-acetylglucosamine)-L-alanyl-D-isoglutaminyl-L-lysyl-D-alanyl-D-alanine. ATP + Undecaprenyl-diphospho-N-acetylmuramoyl-(N-acetylglucosamine)-L-alanyl-gamma-D-glutamyl-L-lysyl-D-alanyl-D-alanine + Ammonia <=> ADP + Orthophosphate + Undecaprenyl-diphospho-N-acetylmuramoyl-(N-acetylglucosamine)-L-alanyl-D-isoglutaminyl-L-lysyl-D-alanyl-D-alanine (R05030, EC 6.3.5.13). Catalysed by lipid II isoglutaminyl synthase (glutamine-hydrolysing): M943_19080; lipid II isoglutaminyl synthase (glutamine-hydrolysing): M943_19075.
  UDP-N-acetylmuramoyl-L-alanyl-D-glutamate => UDP-N-acetylmuramoyl-L-alanyl-gamma-D-glutamyl-meso-2,6-diaminopimelate. ATP + UDP-N-acetylmuramoyl-L-alanyl-D-glutamate + meso-2,6-Diaminoheptanedioate <=> ADP + Orthophosphate + UDP-N-acetylmuramoyl-L-alanyl-gamma-D-glutamyl-meso-2,6-diaminopimelate (R02788, EC 6.3.2.13). Catalysed by UDP-N-acetylmuramoyl-L-alanyl-D-glutamate--2,6-diaminopimelate ligase: M943_11170.
  UDP-N-acetylmuramoyl-L-alanyl-gamma-D-glutamyl-meso-2,6-diaminopimelate + D-Alanyl-D-alanine => UDP-N-acetylmuramoyl-L-alanyl-D-glutamyl-6-carboxy-L-lysyl-D-alanyl-D-alanine. ATP + UDP-N-acetylmuramoyl-L-alanyl-gamma-D-glutamyl-meso-2,6-diaminopimelate + D-Alanyl-D-alanine <=> ADP + Orthophosphate + UDP-N-acetylmuramoyl-L-alanyl-D-glutamyl-6-carboxy-L-lysyl-D-alanyl-D-alanine (R04617, EC 6.3.2.10). Catalysed by UDP-N-acetylmuramoyl-tripeptide--D-alanyl-D-alanine ligase: M943_11165.
  UDP-N-acetylmuramoyl-L-alanyl-D-glutamyl-6-carboxy-L-lysyl-D-alanyl-D-alanine + di-trans,poly-cis-Undecaprenyl phosphate => Undecaprenyl-diphospho-N-acetylmuramoyl-L-alanyl-D-glutamyl-meso-2,6-diaminopimeloyl-D-alanyl-D-alanine. UDP-N-acetylmuramoyl-L-alanyl-D-glutamyl-6-carboxy-L-lysyl-D-alanyl-D-alanine + di-trans,poly-cis-Undecaprenyl phosphate <=> UMP + Undecaprenyl-diphospho-N-acetylmuramoyl-L-alanyl-D-glutamyl-meso-2,6-diaminopimeloyl-D-alanyl-D-alanine (R05630, EC 2.7.8.13). Catalysed by phospho-N-acetylmuramoyl-pentapeptide-transferase: M943_11160.
  Undecaprenyl-diphospho-N-acetylmuramoyl-L-alanyl-D-glutamyl-meso-2,6-diaminopimeloyl-D-alanyl-D-alanine => Undecaprenyl-diphospho-N-acetylmuramoyl-(N-acetylglucosamine)-L-alanyl-D-glutamyl-meso-2,6-diaminopimeloyl-D-alanyl-D-alanine. Undecaprenyl-diphospho-N-acetylmuramoyl-L-alanyl-D-glutamyl-meso-2,6-diaminopimeloyl-D-alanyl-D-alanine + UDP-N-acetyl-alpha-D-glucosamine <=> Undecaprenyl-diphospho-N-acetylmuramoyl-(N-acetylglucosamine)-L-alanyl-D-glutamyl-meso-2,6-diaminopimeloyl-D-alanyl-D-alanine + UDP (R05032, EC 2.4.1.227). Catalysed by UDP-N-acetylglucosamine--N-acetylmuramyl-(pentapeptide) pyrophosphoryl-undecaprenol N-acetylglucosamine transferase: M943_11145.
  UDP-N-acetyl-3-(1-carboxyvinyl)-D-glucosamine => UDP-N-acetylmuramate. UDP-N-acetylmuramate + NADP+ <=> UDP-N-acetyl-3-(1-carboxyvinyl)-D-glucosamine + NADPH + H+ (R03192, EC 1.3.1.98). Catalysed by UDP-N-acetylmuramate dehydrogenase: murB.
  D-Alanine <=> D-Alanyl-D-alanine. ATP + 2 D-Alanine <=> ADP + Orthophosphate + D-Alanyl-D-alanine (R01150, EC 6.3.2.4). Catalysed by D-alanine-D-alanine ligase: M943_15355.
  di-trans,poly-cis-Undecaprenyl diphosphate => di-trans,poly-cis-Undecaprenyl phosphate. di-trans,poly-cis-Undecaprenyl diphosphate + H2O <=> di-trans,poly-cis-Undecaprenyl phosphate + Orthophosphate (R05627, EC 3.6.1.27). Catalysed by undecaprenyl-diphosphatase: M943_11045.

Other genes on the map:
  M943_11200: cell division protein FtsI [K03587; EC 3.4.16.4]
  M943_00110: penicillin-binding protein A [K05364]
  M943_15025: D-alanyl-D-alanine carboxypeptidase [K07258; EC 3.4.16.4]
  M943_17205: D-alanyl-D-alanine carboxypeptidase [K07258; EC 3.4.16.4]
  M943_18625: D-alanyl-D-alanine carboxypeptidase [K07259; EC 3.4.16.4, 3.4.21.-]
